model_modified (SysBioChalmers/EnzymeConstrained_humanModels): Fructose and mannose metabolism
Organism: Homo sapiens
15 reactions and 18 genes.

1. HMR_4315, EC 1.1.1.14
   D-glucitol + NAD+ <=> fructose + H+ + NADH  (cytosol)
   Genes: SORD

2. HMR_4319, EC 2.7.1.1
   ATP + fructose => ADP + fructose-6-phosphate + H+  (cytosol)
   Genes: HK2
   Evidence: PMID 16906315, 7061426, 7150652, 8717435

3. HMR_4297, EC 2.7.1.105
   ATP + fructose-6-phosphate => ADP + fructose-2,6-bisphosphate + H+  (cytosol)
   Genes: PFKFB4 or PFKFB3
   Evidence: PMID 7506254, 7688733

4. HMR_4706, EC 3.1.3.46, 3.1.3.11
   fructose-2,6-bisphosphate + H2O => fructose-6-phosphate + Pi  (cytosol)
   Genes: TIGAR or PFKFB4 or PFKFB3
   Evidence: PMID 11245921, 12379646, 15170386, 15581487, 16316985, 2837207

5. HMR_4383, EC 5.3.1.8
   fructose-6-phosphate <=> mannose-6-phosphate  (cytosol)
   Genes: MPI
   Evidence: PMID 10571009, 12231825, 15033941, 2085314, 7702210, 8381960

6. HMR_4385, EC 5.4.2.8
   mannose-6-phosphate => mannose-1-phosphate  (cytosol)
   Genes: POLR3H or PMM1 or ENSG00000140650
   Evidence: PMID 10593562, 12889654, 15361947

7. HMR_4386, EC 2.7.7.22, 2.7.7.13
   GDP + H+ + mannose-1-phosphate => GDP-mannose + Pi  (cytosol)
   Genes: GMPPA or RNF123 or GMPPB or AMIGO3
   Evidence: PMID 13876695

8. HMR_4399, EC 4.2.1.47
   GDP-mannose => GDP-4-dehydro-6-deoxy-D-mannose + H2O  (cytosol)
   Genes: GMDS
   Evidence: PMID 9893952

9. HMR_4400, EC 1.1.1.271
   GDP-4-dehydro-6-deoxy-D-mannose + H+ + NADH => GDP-L-fucose + NAD+  (cytosol)
   Genes: GFUS
   Evidence: PMID 10410995, 2428310, 9603974

10. HMR_4401, EC 2.7.7.30
   GDP-L-fucose + PPi <=> GTP + H+ + L-fucose-1-phosphate  (cytosol)
   Genes: FPGT
   Evidence: PMID 5646162, 6251080

11. HMR_4402, EC 2.7.1.52
   6-deoxy-L-galactose + ATP <=> ADP + H+ + L-fucose-1-phosphate  (cytosol)
   Genes: FCSK
   Evidence: PMID 12056818, 12413479

12. HMR_8768, EC 1.1.1.271
   GDP-4-dehydro-6-deoxy-D-mannose + H+ + NADPH => GDP-L-fucose + NADP+  (cytosol)
   Genes: GFUS

13. HMR_4387, EC 2.7.7.13
   GTP + H+ + mannose-1-phosphate => GDP-mannose + PPi  (cytosol)
   Genes: GMPPA or GMPPB or AMIGO3
   Evidence: PMID 10025667, 8549746, 9451026

14. HMR_4316, EC 1.1.1.21
   D-glucitol + NADP+ <=> glucose + H+ + NADPH  (cytosol)
   Genes: AKR1B1

15. HMR_4490, EC 2.7.1.1
   ATP + mannose => ADP + H+ + mannose-6-phosphate  (cytosol)
   Genes: HK2
   Evidence: PMID 16906315, 7061426, 7150652, 8717435

Genes: PFKFB4, PFKFB3, SORD, AKR1B1, HK2, MPI, POLR3H, PMM1, ENSG00000140650, GMPPA, RNF123, GMPPB, AMIGO3, GMDS, GFUS, FPGT, FCSK, TIGAR